A KEGG organism pathway
Organism: Anaplasma marginale Dawn (Prokaryotes > Bacteria > Alphaproteobacteria > Anaplasma)
Genes are placed on KEGG's reference pathway by orthology. The organism may not use every step.

Reactions
  Ammonia => L-Glutamine. ATP + L-Glutamate + Ammonia <=> ADP + Orthophosphate + L-Glutamine (R00253, EC 6.3.1.2). Catalysed by glutamine synthetase: U370_00825, glnA (U370_04500).
  L-Glutamate <=> Ammonia. L-Glutamate + NAD+ + H2O <=> 2-Oxoglutarate + Ammonia + NADH + H+ (R00243, EC 1.4.1.2). Catalysed by glutamate dehydrogenase: U370_01795.

This pathway is Nitrogen metabolism - Anaplasma marginale Dawn.
KEGG pathway amw00910
Class: Metabolism > Energy metabolism

The biological process of the nitrogen cycle is a complex interplay among different microorganisms catalyzing different reactions, where nitrogen is found in various oxidation states ranging from +5 in nitrate to -3 in ammonia. The core nitrogen cycle involves four reduction pathways and two oxidation pathways. Nitrogen fixation is the process of reducing atmospheric molecular nitrogen to ammonia, a biologically useful reduced form incorporated into amino acids and other vital compounds. The ability of fixing atmospheric nitrogen by the nitrogenase enzyme complex is present in restricted prokaryotes (diazotrophs). The other reduction pathways are assimilatory nitrate reduction and dissimilatory nitrate reduction both for conversion to ammonia, and denitrification. Denitrification is a respiration in which nitrate or nitrite is reduced as a terminal electron acceptor under low oxygen or anoxic conditions, producing gaseous nitrogen compounds (N2, NO and N2O) to the atmosphere. The two oxidation pathways are nitrification and anaerobic ammonium oxidation (anammox). Nitrification is the oxidation of ammonia (NH3) with oxygen into nitrite followed by the oxidation of nitrite into nitrate. The first step is performed by ammonia-oxidizing microorganisms (e.g., Nitrosomonas and Nitrosococcus) and the second step by nitrite-oxidizing microorganisms (e.g., Nitrobacter). Anammox is a biochemical process of oxidizing ammonium (NH4+) into dinitrogen gas (N2) using nitrite as an electron acceptor. It occurs in the anammoxosome, a membrane bound compartment inside the cytoplasm, of anammox bacteria (e.g., Planctomycetes).
